# De Novo Triacylglycerol Biosynthesis TG(16:1(9Z)/22:2(13Z,16Z)/20:4(8Z,11Z,14Z,17Z)) (SMP0021509, PW022384)

Organism: Homo sapiens
Category: Metabolic

## Description
A triglyceride (TG, triacylglycerol, TAG, or triacylglyceride) is an ester derived from glycerol and three fatty acids. Triglycerides are the main constituents of body fat in humans and other animals, as well as vegetable fat. They are also present in the blood to enable the bidirectional transference of adipose fat and blood glucose from the liver, and are a major component of human skin oils. (Wikipedia) De novo biosynthesis of triglycerides is also known as the phosphatidic acid pathway, and it is mainly associated with the liver and adipose tissue. All membrane-localized enzymes are coloured dark green in the image. First, dihydroxyacetone phosphate (or glycerone phosphate) from glycolysis is used by the cytosolic enzyme glycerol-3-phosphate dehydrogenase [NAD(+)] to synthesize sn-glycerol 3-phosphate. Second, the mitochondrial outer membrane enzyme glycerol-3-phosphate acyltransferase esterifies an acyl-group to the sn-1 position of sn-glycerol 3-phosphate to form 1-acyl-sn-glycerol 3-phosphate (lysophosphatidic acid or LPA). The next three steps are localized to the endoplasmic reticulum membrane. The enzyme 1-acyl-sn-glycerol-3-phosphate acyltransferase converts LPA into phosphatidic acid (1,2-diacyl-sn-glycerol 3-phosphate) by esterifying an acyl-group to the sn-2 position of the glycerol backbone. Next, magnesium-dependent phosphatidate phosphatase catalyzes the conversion of phosphatidic acid into diacylglycerol. Last, the enzyme diacylglycerol O-acyltransferase synthesizes triacylglycerol from diacylglycerol and a fatty acyl-CoA.

## Proteins
Glycerol-3-phosphate acyltransferase 1, mitochondrial (GPAM, Q9HCL2); Glycerol-3-phosphate dehydrogenase [NAD(+)], cytoplasmic (GPD1, P21695); 1-acyl-sn-glycerol-3-phosphate acyltransferase alpha (AGPAT1, Q99943); Diacylglycerol O-acyltransferase 1 (DGAT1, O75907); Phosphatidate phosphatase LPIN1 (LPIN1, Q14693)

## Metabolites
Coenzyme A; DG(16:1(9Z)/22:2(13Z,16Z)/0:0); Dihydroxyacetone phosphate; Docosadienoyl-CoA; Eicosatetraenoyl-CoA; Glycerol 3-phosphate; Hydrogen Ion; LPA(16:1(9Z)/0:0); NAD; NADH; PA(16:1(9Z)/22:2(13Z,16Z)); Palmitoleyl-CoA; Phosphate; TG(16:1(9Z)/22:2(13Z,16Z)/20:4(8Z,11Z,14Z,17Z)); Water

## Reactions
1. NADH + Dihydroxyacetone phosphate + Hydrogen Ion => NAD + Glycerol 3-phosphate; catalyst: Glycerol-3-phosphate dehydrogenase [NAD(+)], cytoplasmic (GPD1)
2. Palmitoleyl-CoA + Glycerol 3-phosphate => Coenzyme A + LPA(16:1(9Z)/0:0); catalyst: Glycerol-3-phosphate acyltransferase 1, mitochondrial (GPAM)
3. LPA(16:1(9Z)/0:0) + Docosadienoyl-CoA => Coenzyme A + PA(16:1(9Z)/22:2(13Z,16Z)); catalyst: 1-acyl-sn-glycerol-3-phosphate acyltransferase alpha (AGPAT1)
4. Water + PA(16:1(9Z)/22:2(13Z,16Z)) => DG(16:1(9Z)/22:2(13Z,16Z)/0:0) + Phosphate; catalyst: Phosphatidate phosphatase LPIN1 (LPIN1)
5. DG(16:1(9Z)/22:2(13Z,16Z)/0:0) + Eicosatetraenoyl-CoA => Coenzyme A + TG(16:1(9Z)/22:2(13Z,16Z)/20:4(8Z,11Z,14Z,17Z)); catalyst: Diacylglycerol O-acyltransferase 1 (DGAT1)

## Linked pathways
Glycolysis via Dihydroxyacetone phosphate

## References
PMID 18238778, PMID 21873652, PMID 16214399, PMID 8944226, PMID 24549054, PMID 7772607, PMID 14702039, PMID 17974005